# Degradation of aromatic compounds - Candidatus Sarcina troglodytae
KEGG pathway sarj01220
Organism: Candidatus Sarcina troglodytae (Prokaryotes > Bacteria > Clostridia > Sarcina)
Projected from a reference pathway through KEGG orthologs, so not all of it need apply to this organism.
Class: Pathway map

Microorganisms are known to be capable of degrading diverse chemical substances including man-made chemicals in the environment that are mostly aromatic compounds. This diagram illustrates combination patterns of reaction modules for biodegradation of aromatic compounds, consisting of three main types of ring dihydroxylation modules, followed by meta- or ortho-cleavage modules, together with an optional preprocessing module for converting methyl group to carboxyl group on the aromatic ring.

Reactions:
Acetaldehyde => Acetyl-CoA. Acetaldehyde + CoA + NAD+ <=> Acetyl-CoA + NADH + H+ (R00228, EC 1.2.1.10). Catalysed by acetaldehyde dehydrogenase / alcohol dehydrogenase: adhE (HH195_10290), adhE (HH195_10295).
2-Carboxy-2,5-dihydro-5-oxofuran-2-acetate => 2-Oxo-2,3-dihydrofuran-5-acetate. 2-Carboxy-2,5-dihydro-5-oxofuran-2-acetate <=> 2-Oxo-2,3-dihydrofuran-5-acetate + CO2 (R03470, EC 4.1.1.44). Catalysed by 4-carboxymuconolactone decarboxylase: HH195_11110.
Phenol => 4-Hydroxybenzoate. 4-Hydroxybenzoate <=> Phenol + CO2 (R01238, EC 4.1.1.61). Catalysed by vanillate/4-hydroxybenzoate decarboxylase subunit C: HH195_10720; flavin prenyltransferase: HH195_10705; vanillate/4-hydroxybenzoate decarboxylase subunit D: HH195_10715.
1-Hydroxymethylnaphthalene => 1-Naphthaldehyde. 1-Hydroxymethylnaphthalene + NAD+ <=> 1-Naphthaldehyde + NADH + H+ (R06917, EC 1.1.1.1). Catalysed by S-(hydroxymethyl)glutathione dehydrogenase / alcohol dehydrogenase: HH195_02905; acetaldehyde dehydrogenase / alcohol dehydrogenase: adhE; alcohol dehydrogenase: HH195_10515.
(2-Naphthyl)methanol => 2-Naphthaldehyde. (2-Naphthyl)methanol + NAD+ <=> 2-Naphthaldehyde + NADH + H+ (R06927, EC 1.1.1.1). Catalysed by S-(hydroxymethyl)glutathione dehydrogenase / alcohol dehydrogenase: HH195_02905; acetaldehyde dehydrogenase / alcohol dehydrogenase: adhE; alcohol dehydrogenase: HH195_10515.
